A KEGG organism pathway
Organism: Brucella suis bv. 3 (Prokaryotes > Bacteria > Alphaproteobacteria > Brucella)
The steps and any description are KEGG's general ones. This genome's genes are matched to them by orthology.

Reactions
  Succinate + Quinone => Fumarate + Hydroquinone. Quinone + Succinate <=> Hydroquinone + Fumarate (R02164, EC 1.3.5.1). Catalysed by succinate dehydrogenase flavoprotein subunit: sdhA (DK67_452); succinate dehydrogenase iron-sulfur subunit: DK67_453; succinate dehydrogenase cytochrome b subunit: sdhC (DK67_450); succinate dehydrogenase membrane anchor subunit: sdhD (DK67_451).
  Ubiquinone + NADH + H+ => Ubiquinol + NAD+. Ubiquinone + NADH + H+ + 4 H+ <=> Ubiquinol + NAD+ + 4 H+ (R11945, EC 7.1.1.2). Catalysed by NADH-quinone oxidoreductase subunit A: DK67_1711; NADH-quinone oxidoreductase subunit B: DK67_1712; NADH-quinone oxidoreductase subunit C: nqo5 (DK67_1713); NADH-quinone oxidoreductase subunit D: nuoD (DK67_1714); NADH-quinone oxidoreductase subunit E: nuoE (DK67_1715); NADH-quinone oxidoreductase subunit F: nuoF (DK67_1716); NADH-quinone oxidoreductase subunit G: nuoG (DK67_1717); NADH-quinone oxidoreductase subunit H: DK67_1718; NADH-quinone oxidoreductase subunit I: DK67_1719; NADH-quinone oxidoreductase subunit J: DK67_1720; NADH-quinone oxidoreductase subunit K: DK67_1721; NADH-quinone oxidoreductase subunit L: DK67_1722; NADH-quinone oxidoreductase subunit M: DK67_1723; NADH-quinone oxidoreductase subunit N: DK67_1724.

Other genes on the map
  DK67_2486: pyridine nucleotide-disulfide oxidoreductase family protein [K03885; EC 1.6.5.9]
  petA (DK67_778): ubiquinol-cytochrome c reductase, iron-sulfur subunit [K00411; EC 7.1.1.8]
  DK67_779: hypothetical protein [K00412]
  DK67_780: cytochrome C1 family protein [K00413]
  cyoE (DK67_1397): protoheme IX farnesyltransferase [K02257; EC 2.5.1.141]
  cyoD (DK67_146): cytochrome o ubiquinol oxidase subunit IV [K02300]
  ctaE (DK67_1400): cytochrome c oxidase subunit 3 [K02276; EC 7.1.1.9]
  ctaD (DK67_1396): cytochrome c oxidase, subunit I [K02274; EC 7.1.1.9]
  coxB (DK67_1395): cytochrome c oxidase, subunit II [K02275; EC 7.1.1.9]
  DK67_1399: cytochrome c oxidase assembly CtaG/Cox11 family protein [K02258]
  DK67_1695: cytochrome oxidase assembly family protein [K02259; EC 1.17.99.9]
  ccoN (DK67_1302): cytochrome c oxidase, cbb3-type, subunit I [K00404; EC 7.1.1.9]
  ccoO (DK67_1301): cytochrome c oxidase, cbb3-type, subunit II [K00405]
  DK67_1300: cbb3-type cytochrome oxidase component FixQ family protein [K00407]
  ccoP (DK67_1299): cytochrome c oxidase, cbb3-type, subunit III [K00406]
  cyoC (DK67_147): cytochrome o ubiquinol oxidase, subunit III [K02299]
  cyoB (DK67_148): cytochrome o ubiquinol oxidase, subunit I [K02298; EC 7.1.1.3]
  cyoA (DK67_149): ubiquinol oxidase, subunit II [K02297; EC 7.1.1.3]
  DK67_2511: bacterial Cytochrome Ubiquinol Oxidase family protein [K00425; EC 7.1.1.7]
  cydB (DK67_2512): cytochrome d ubiquinol oxidase, subunit II [K00426; EC 7.1.1.7]
  DK67_2513: cyd operon protein YbgT [K00424; EC 7.1.1.7]
  DK67_151: cytochrome c family protein [K08738]
  cycA (DK67_2196): D-serine/D-alanine/glycine transporter [K08738]
  atpA (DK67_548): ATP synthase F1, alpha subunit [K02111; EC 7.1.2.2, 7.2.2.1]
  atpD (DK67_550): ATP synthase F1, beta subunit [K02112; EC 7.1.2.2, 7.2.2.1]
  atpG (DK67_549): ATP synthase F1, gamma subunit [K02115]
  atpH (DK67_547): ATP synthase F1, delta subunit [K02113]
  atpC (DK67_551): ATP synthase F1, epsilon subunit [K02114]
  atpB (DK67_1318): ATP synthase F0, A subunit [K02108]
  DK67_1320: plant ATP synthase F0 family protein [K02109]
  DK67_1321: ATP synthase B/B' CF family protein [K02109]
  DK67_1319: ATP synthase subunit C family protein [K02110]
  ppa (DK67_370): inorganic pyrophosphatase:Bacterial/Archaeal inorganic pyrophosphatase [K01507; EC 3.6.1.1]
  ppk1 (DK67_1660): polyphosphate kinase 1 [K00937; EC 2.7.4.1]
  ppk2 (DK67_1241): polyphosphate kinase 2 [K22468; EC 2.7.4.34]

This pathway is Oxidative phosphorylation - Brucella suis bv. 3.
KEGG pathway bsz00190
Class: Metabolism > Energy metabolism

Modules complete in this genome
  Cytochrome c oxidase, cbb3-type (M00156)
  Cytochrome bd ubiquinol oxidase (M00153)
  NADH:quinone oxidoreductase, prokaryotes (M00144)
  Succinate dehydrogenase, prokaryotes (M00149)
  Cytochrome bc1 complex respiratory unit (M00151)
  Cytochrome c oxidase, prokaryotes (M00155)
  Cytochrome o ubiquinol oxidase (M00417)
  F-type ATPase, prokaryotes and chloroplasts (M00157)
